Propanoate metabolism in Desulfurispirillum indicum (strain ATCC BAA-1389 / S5)
Subsystem of Path2Models BMID000000141389, a genome-scale metabolic model of Desulfurispirillum indicum (strain ATCC BAA-1389 / S5). It holds 10 reactions and 14 genes.
The model assigns no subsystems; reactions are grouped by the KEGG pathway of their KEGG reaction, so a group may be only a fragment of its pathway. Arrows are two-way because the pipeline did not curate directions.

reaction | equation | compartment | EC | gene rule | PMID
Acetyl-CoA:acetyl-CoA C-acetyltransferase | CoA + acetoacetyl-CoA(4-) ⇌ 2 acetyl-CoA(4-) | intracellular | 2.3.1.16, 2.3.1.9 | Selin_1399 | -
Acetyl-CoA:carbon-dioxide ligase (ADP-forming) | H(+) + malonyl-CoA(5-) + ADP + phosphate ⇌ acetyl-CoA(4-) + ATP + bicarbonate | intracellular | 6.4.1.2 | Selin_1581 or Selin_1582 or Selin_1656 or Selin_2042 | -
(2S,3R)-3-Hydroxybutane-1,2,3-tricarboxylate hydro-lyase | (2S,3R)-3-hydroxybutane-1,2,3-tricarboxylate ⇌ (Z)-but-2-ene-1,2,3-tricarboxylate + H2O | intracellular | 4.2.1.99 | Selin_2462 | -
ATP:propanoate phosphotransferase | ATP + propionate ⇌ propanoyl phosphate + ADP | intracellular | 2.7.2.1, 2.7.2.15 | Selin_1055 | -
propanoyl-CoA:phosphate propanoyltransferase | CoA + propanoyl phosphate ⇌ propionyl-CoA(4-) + phosphate | intracellular | 2.3.1.8, 2.3.1.n10 | Selin_1054 | -
2-oxobutanoate:ferredoxin 2-oxidoreductase (CoA-propanoylating) | 2 H(+) + CO(2) + 2 reduced ferredoxin + propionyl-CoA(4-) ⇌ CoA + 2-oxobutanoate + 2 oxidized ferredoxin | intracellular | 1.2.7.1, 1.2.7.2 | Selin_1936 or Selin_1937 | -
Succinate:CoA ligase (ADP-forming) | ADP + phosphate + succinyl-CoA(5-) ⇌ CoA + succinate(2-) + ATP | intracellular | 6.2.1.4, 6.2.1.5 | Selin_0303 or Selin_0304 | -
Succinate:CoA ligase (GDP-forming) | H(+) + CoA + succinate(2-) + GTP ⇌ GDP(2-) + phosphate + succinyl-CoA(5-) | intracellular | 6.2.1.4 | Selin_0303 or Selin_0304 | -
(R)-Methylmalonyl-CoA CoA-carbonylmutase | succinyl-CoA(5-) ⇌ (R)-methylmalonyl-CoA(5-) | intracellular | 5.4.99.2 | Selin_2360 | -
Methylmalonyl-CoA epimerase | (R)-methylmalonyl-CoA(5-) ⇌ (S)-methylmalonyl-CoA(5-) | intracellular | 5.1.99.1 | Selin_0290 | -